Glycolysis in an organism or community that the file does not name
Subsystem of SRR9205841.asm1 (Gibbons-Lab/2021_microbiome_course_data), a genome-scale metabolic model of an organism or community that the file does not name. It holds 4 reactions and 4 genes.
The model file names no subsystems; reactions are grouped by the subsystem or pathway that their identifiers have in BiGG, VMH, KEGG or MetaCyc, so a group may be only a fragment of its pathway.

reaction | equation | compartment | EC | gene rule | PMID
Dehydrogluconokinase | 2-Dehydro-D-gluconate + ATP + 2 H+ => 6-Phospho-2-dehydro-D-gluconate + ADP | cytosol | 2.7.1.13 | k141_31_42 | -
Phosphogluconate 2 dehydrogenase | 6-Phospho-2-dehydro-D-gluconate + NADPH <=> 6-Phospho-D-gluconate + 2 H+ + NADP+ | cytosol | 1.1.1.43 | k141_103_38 | -
Gluconate 2 dehydrogenase  periplasm | D-Gluconate [periplasm] + Ubiquinone-8 [cytosol] <=> 2-Dehydro-D-gluconate [periplasm] + Ubiquinol-8 [cytosol] | several | - | k141_517_100 | -
PDH2 | CoA + FMN C17H19N4O9P + H+ + Pyruvate => Acetyl-CoA + CO2 + Reduced FMN | cytosol | - | k141_35_115 | -